AGORA2 Blautia torques ERR1022291, a genome-scale metabolic model of Blautia torques ERR1022291: subsystems with one or two reactions

- Acetoacetyl-CoA + Acetate <=> Acetoacetate + Acetyl-CoA in the cytosol. Acetyl-CoA:acetoacetyl-CoA transferase, reversible (EC 2.8.3.8), encoded by unknown gene and (ERR1022291.contigs.RAST.CDS.1995 or ERR1022291.contigs.RAST.CDS.755).
- Acetate + Butanoyl-CoA <=> Acetyl-CoA + Butyrate in the cytosol. Acetyl-CoA:butyrate-CoA transferase, reversible (EC 2.8.3.8), encoded by unknown gene and (ERR1022291.contigs.RAST.CDS.755 or ERR1022291.contigs.RAST.CDS.1995).
Subsystem: Butanoate metabolism

- L-aspartate + H+ => beta-alanine + CO2 in the cytosol. Aspartate 1-Decarboxylase (EC 4.1.1.11, 4.1.1.15), encoded by ERR1022291.contigs.RAST.CDS.2572.
Subsystem: Beta-alanine metabolism

- 2-Carboxy-2,5-dihydro-5-oxofuran-2-acetate + H+ => 5-Oxo-4,5-dihydrofuran-2-acetate + CO2 in the cytosol. 4-carboxymuconolactone decarboxylase (EC 4.1.1.44), encoded by ERR1022291.contigs.RAST.CDS.2789.
Subsystem: Benzoate degradation

- dTTP + D-Glucose 1-phosphate + H+ => dTDP-glucose(2-) + Diphosphate in the cytosol. Glucose-1-Phosphate Thymidylyltransferase (EC 2.7.7.24), encoded by ERR1022291.contigs.RAST.CDS.355.
- dTDP-glucose(2-) => dTDP-4-dehydro-6-deoxy-alpha-D-glucose(2-) + H2O in the cytosol. DTDPglucose 4, 6-Dehydratase (EC 4.2.1.46), encoded by ERR1022291.contigs.RAST.CDS.354.
Subsystem: Nucleotide sugar metabolism

- phosphate + Sucrose <=> D-Fructose + D-Glucose 1-phosphate in the cytosol. Glucosyltransferase IV, reversible (EC 2.4.1.-), encoded by ERR1022291.contigs.RAST.CDS.1038 or ERR1022291.contigs.RAST.CDS.390.
- dTDP-4-dehydro-6-deoxy-L-mannose(2-) + H+ + NADPH <=> dTDP-L-rhamnose + NADP+ in the cytosol. dTDP-4-dehydrorhamnose reductase, reversible (EC 1.1.1.133), encoded by ERR1022291.contigs.RAST.CDS.729.
Subsystem: Lipopolysaccharide biosynthesis

- L-Glutamyl-tRNA(Glu) + H+ + NADPH => L-Glutamate 1-semialdehyde + NADP+ + tRNA (Glu) in the cytosol. glutamyl-tRNA reductase (EC 1.2.1.70), no gene assigned.
- ATP + L-glutamate + tRNA (Glu) => AMP + L-Glutamyl-tRNA(Glu) + Diphosphate in the cytosol. Glutamyl-tRNA synthetase (EC 6.1.1.17), encoded by ERR1022291.contigs.RAST.CDS.1757.
Subsystem: tRNA Charging

- GTP + H2O => 7,8-dihydroneopterin 3-triphosphate(4-) + Formate + H+ in the cytosol. GTP Cyclohydrolase I (EC 3.5.4.16), encoded by ERR1022291.contigs.RAST.CDS.2947.
Subsystem: Tetrahydrobiopterin metabolism

- CO2 + H2O <=> H+ + Bicarbonate in the cytosol. Carboxylic Acid Dissociation (EC 4.2.1.1), no gene assigned.
Subsystem: Miscellaneous

- Isopentenyl diphosphate <=> Dimethylallyl diphosphate in the cytosol. Isopentenyl-Diphosphate D-Isomerase (EC 5.3.3.2), encoded by ERR1022291.contigs.RAST.CDS.485.
Subsystem: Squalene and cholesterol synthesis

- H2O + Diphosphate => H+ + 2 phosphate in the cytosol. Inorganic Diphosphatase (EC 3.6.1.1), encoded by ERR1022291.contigs.RAST.CDS.2875.
Subsystem: Oxidative phosphorylation

- NADP+ + Protein dithiol <=> H+ + NADPH + Protein disulfide in the cytosol. NADPH protein-disulfide oxidoreductase, encoded by ERR1022291.contigs.RAST.CDS.3084.
Subsystem: Others

- ATP + H2O + Selenide => AMP + phosphate + Selenophosphate in the cytosol. Selenophosphate Synthase (EC 2.7.9.3), encoded by ERR1022291.contigs.RAST.CDS.2077.
Subsystem: Selenoamino acid metabolism

- Naphthyl-2-methyl-succinic acid + Succinyl-CoA <=> Naphthyl-2-methyl-succinyl-CoA + Succinate in the cytosol. Acetyl-CoA:acetoacetyl-CoA transferase, alpha subunit (EC 2.8.3.8) (EC 2.8.3.-), encoded by (ERR1022291.contigs.RAST.CDS.755 or ERR1022291.contigs.RAST.CDS.1995) and unknown gene.
Subsystem: Naphthalene degradation

- Hydrogen peroxide + Reduced thioredoxin => 2 H2O + Oxidized thioredoxin in the cytosol. hydrogen peroxide reductase (thioredoxin) (EC 1.11.1.7), encoded by ERR1022291.contigs.RAST.CDS.297.
Subsystem: ROS detoxification

- H+ + NADPH + Oxidized thioredoxin <=> NADP+ + Reduced thioredoxin in the cytosol. Thioredoxin reductase (EC 1.8.1.9), encoded by ERR1022291.contigs.RAST.CDS.55.
Subsystem: Sulfur metabolism